AGORA2 Streptococcus pneumoniae SP3 BS71: Vitamin B6 metabolism
Organism: Streptococcus pneumoniae SP3 BS71
4 reactions and 4 genes.

1. 4-Hydroxy-L-threonine synthase, EC 4.2.3.1
   H2O + O-Phospho-4-hydroxy-L-threonine => 4-Hydroxy-L-threonine + phosphate  (cytosol)
   Genes: CGSSP3BS71_RS22815
   MetaNetX MNXR239

2. Pyridoxine biosynthesis glutamine amidotransferase, EC 2.4.2.-
   Glyceraldehyde 3-phosphate + L-glutamine + D-ribulose 5-phosphate(2-) => L-glutamate + 3 H2O + H+ + phosphate + Pyridoxal 5-phosphate  (cytosol)
   Genes: CGSSP3BS71_RS18400 or CGSSP3BS71_RS18405
   MetaNetX MNXR79873

3. Pyridoxine:Oxygen Oxidoreductase (Deaminating) irreversible
   O2 + Pyridoxine => Hydrogen peroxide + Pyridoxal  (cytosol)

4. Pyridoxal Kinase, EC 2.7.1.35
   ATP + Pyridoxal => ADP + H+ + Pyridoxal 5-phosphate  (cytosol)
   Genes: 406556.6.2262_12.peg
   Rhea 10227; KEGG R00174; MetaNetX MNXR103361